Cofactor and Prosthetic Group Biosynthesis in an organism or community that the file does not name
Subsystem of SRR9220024.asm1 (Gibbons-Lab/2021_microbiome_course_data), a genome-scale metabolic model of an organism or community that the file does not name. It holds 97 reactions and 69 genes.
The model file names no subsystems; reactions are grouped by the subsystem or pathway that their identifiers have in BiGG, VMH, KEGG or MetaCyc, so a group may be only a fragment of its pathway.

1. 4-amino-4-deoxychorismate synthase (ADCS), EC 2.6.1.85
   Chorismate + L-Glutamine → 4-amino-4-deoxychorismate + L-Glutamate  (cytosol)
   Genes: k141_12_184

2. 4-aminobenzoate synthase (ADCL), EC 4.1.3.38
   4-amino-4-deoxychorismate → 4-Aminobenzoate + H+ + Pyruvate  (cytosol)
   Genes: k141_20_54

3. 1-deoxy-D-xylulose 5-phosphate synthase (DXPS), EC 2.2.1.7
   Glyceraldehyde 3-phosphate + H+ + Pyruvate → CO2 + 1-deoxy-D-xylulose 5-phosphate  (cytosol)
   Genes: k141_12_210

4. 1-deoxy-D-xylulose reductoisomerase (DXPRIi), EC 1.1.1.267
   1-deoxy-D-xylulose 5-phosphate + H+ + NADPH → 2-C-methyl-D-erythritol 4-phosphate + NADP+  (cytosol)

5. 2-C-methyl-D-erythritol 4-phosphate cytidylyltransferase (MEPCT), EC 2.7.7.60
   2-C-methyl-D-erythritol 4-phosphate + CTP + H+ → 4-(cytidine 5'-diphospho)-2-C-methyl-D-erythritol + Diphosphate  (cytosol)
   Genes: k141_20_63

6. 4-(cytidine 5'-diphospho)-2-C-methyl-D-erythritol kinase (CDPMEK), EC 2.7.1.148
   4-(cytidine 5'-diphospho)-2-C-methyl-D-erythritol + ATP → 2-phospho-4-(cytidine 5'-diphospho)-2-C-methyl-D-erythritol + ADP + H+  (cytosol)
   Genes: k141_8_44

7. 2-C-methyl-D-erythritol 2,4-cyclodiphosphate synthase (MECDPS), EC 4.6.1.12
   2-phospho-4-(cytidine 5'-diphospho)-2-C-methyl-D-erythritol → 2-C-methyl-D-erythritol 2,4-cyclodiphosphate + CMP  (cytosol)

8. Thiazole phosphate synthesis (THZPSN)
   ATP + L-Cysteine + 1-deoxy-D-xylulose 5-phosphate + L-Tyrosine → 4-Hydroxy-benzyl alcohol + 4-Methyl-5-(2-phosphoethyl)-thiazole + L-Alanine + AMP + CO2 + H2O + H+ + Diphosphate  (cytosol)
   Genes: k141_15_208 or k141_46_11 or k141_55_5

9. Thiamine-phosphate diphosphorylase (TMPPP), EC 2.5.1.3
   2-Methyl-4-amino-5-hydroxymethylpyrimidine diphosphate + 4-Methyl-5-(2-phosphoethyl)-thiazole + H+ → Diphosphate + Thiamin monophosphate  (cytosol)
   Genes: k141_53_6 or k141_53_8

10. Alanine transaminase (ALATA_L2)
   L-Alanine + Pyridoxal 5'-phosphate → Pyridoxamine 5'-phosphate + Pyruvate  (cytosol)
   Genes: k141_15_189

11. Hypothetical enyme (HYPOE), EC 3.1.3.74
   H2O + Pyridoxamine 5'-phosphate → Phosphate + Pyridoxamine  (cytosol)

12. Pyridoxamine kinase (PYDAMK), EC 2.7.1.35
   ATP + Pyridoxamine → ADP + H+ + Pyridoxamine 5'-phosphate  (cytosol)
   Genes: k141_53_33

13. Pyridoxamine 5'-phosphate oxidase (PYAM5PO), EC 1.4.3.5
   H2O + O2 + Pyridoxamine 5'-phosphate → Hydrogen peroxide + Ammonium + Pyridoxal 5'-phosphate  (cytosol)

14. D-alanine transaminase (ALATA_D2)
   D-Alanine + Pyridoxal 5'-phosphate → Pyridoxamine 5'-phosphate + Pyruvate  (cytosol)
   Genes: k141_15_189

15. Pyridoxal 5-phosphate phosphatase (PYDXPP), EC 3.1.3.74
   H2O + Pyridoxal 5'-phosphate → Phosphate + Pyridoxal  (cytosol)
   Genes: k141_12_233 or k141_15_311 or k141_6_64

16. Pyridoxal kinase (PYDXK), EC 2.7.1.35
   ATP + Pyridoxal → ADP + H+ + Pyridoxal 5'-phosphate  (cytosol)
   Genes: k141_53_33

17. Pyridoxal 5-phosphate synthase (PYDXS), EC 4.3.3.6
   Glyceraldehyde 3-phosphate + L-Glutamine + D-Ribulose 5-phosphate ⇌ L-Glutamate + 3 H2O + H+ + Phosphate + Pyridoxal 5'-phosphate  (cytosol)

18. Dihydrofolate synthase (DHFS), EC 6.3.2.12, 6.3.2.17
   ATP + Dihydropteroate + L-Glutamate → ADP + 7,8-Dihydrofolate + H+ + Phosphate  (cytosol)
   Genes: k141_46_15

19. Dihydrofolate reductase (DHFR), EC 1.5.1.3
   7,8-Dihydrofolate + H+ + NADPH ⇌ NADP+ + 5,6,7,8-Tetrahydrofolate  (cytosol)
   Genes: k141_20_8 or k141_29_92 or k141_53_105 or k141_53_106

20. Glutamyl-tRNA synthetase (GLUTRS), EC 6.1.1.17, 6.1.1.24
   ATP + L-Glutamate + TRNA (Glu) → AMP + L-Glutamyl-tRNA(Glu) + Diphosphate  (cytosol)
   Genes: k141_8_65

21. Glutamyl-tRNA reductase (GLUTRR), EC 1.2.1.70
   L-Glutamyl-tRNA(Glu) + H+ + NADPH → L-Glutamate 1-semialdehyde + NADP+ + TRNA (Glu)  (cytosol)

22. GSEALD
   L-Glutamate 1-semialdehyde + H2O + NADP+ → L-Glutamate + 2 H+ + NADPH  (cytosol)

23. Glutamate-1-semialdehyde aminotransferase (G1SAT), EC 5.4.3.8
   L-Glutamate 1-semialdehyde ⇌ 5-Amino-4-oxopentanoate  (cytosol)

24. Biotin synthase (ala-L producing) (BTS2)
   L-Cysteine + Dethiobiotin ⇌ L-Alanine + Biotin + 2 H+  (cytosol)
   Genes: k141_69_1

25. Biotin synthase (BTS3r), EC 2.8.1.6
   Dethiobiotin + 2 Sulfur ⇌ Biotin + Hydrogen sulfide  (cytosol)
   Genes: k141_69_1

26. Aspartate 1-decarboxylase (ASP1DC), EC 4.1.1.11, 4.1.1.15
   L-Aspartate + H+ → Beta-Alanine + CO2  (cytosol)
   Genes: k141_32_50

27. Pantothenate synthase (PANTS), EC 6.3.2.1
   Beta-Alanine + ATP + (R)-Pantoate → AMP + H+ + (R)-Pantothenate + Diphosphate  (cytosol)
   Genes: k141_53_82

28. Pantothenate kinase (PNTK), EC 2.7.1.33
   ATP + (R)-Pantothenate → D-4'-Phosphopantothenate + ADP + H+  (cytosol)
   Genes: k141_6_145

29. Phosphopantothenate-cysteine ligase (PPNCL2), EC 6.3.2.5
   D-4'-Phosphopantothenate + CTP + L-Cysteine → N-((R)-4-Phosphopantothenoyl)-L-cysteine + CMP + H+ + Diphosphate  (cytosol)
   Genes: k141_15_329

30. Phosphopantothenoylcysteine decarboxylase (PPCDC), EC 4.1.1.36
   N-((R)-4-Phosphopantothenoyl)-L-cysteine + H+ → CO2 + Pantetheine 4'-phosphate  (cytosol)
   Genes: k141_15_329

31. Pantetheine-phosphate adenylyltransferase (PTPATi), EC 2.7.7.3
   ATP + H+ + Pantetheine 4'-phosphate → Dephospho-CoA + Diphosphate  (cytosol)
   Genes: k141_52_18

32. Dephospho-CoA kinase (DPCOAK), EC 2.7.1.24
   ATP + Dephospho-CoA → ADP + CoA + H+  (cytosol)
   Genes: k141_15_81

33. Biotin synthase (BTS4), EC 2.8.1.6
   S-Adenosyl-L-methionine + Dethiobiotin + Sulfur → Biotin + 5'-Deoxyadenosine + H+ + L-Methionine  (cytosol)
   Genes: k141_69_1

34. 5'-deoxyadenosine nuclosidase (5DOAN)
   5'-Deoxyadenosine + H2O → 5'-deoxyribose + Adenine  (cytosol)
   Genes: k141_69_5

35. 3,4-Dihydroxy-2-butanone-4-phosphate synthase (DB4PS), EC 4.1.99.12
   D-Ribulose 5-phosphate → 3,4-dihydroxy-2-butanone 4-phosphate + Formate  (cytosol)
   Genes: k141_28_55

36. Riboflavin synthase (RBFSa), EC 2.5.1.78, 2.5.1.9
   4-(1-D-Ribitylamino)-5-aminouracil + 3,4-dihydroxy-2-butanone 4-phosphate → 6,7-Dimethyl-8-(1-D-ribityl)lumazine + 2 H2O + Phosphate  (cytosol)
   Genes: k141_28_54 or k141_28_56 or (k141_28_54 and k141_28_56)

37. Riboflavin synthase (RBFSb), EC 2.5.1.9
   2 6,7-Dimethyl-8-(1-D-ribityl)lumazine → 4-(1-D-Ribitylamino)-5-aminouracil + Riboflavin C17H20N4O6  (cytosol)
   Genes: k141_28_54 or k141_28_56 or (k141_28_54 and k141_28_56)

38. Flavin reductase (FLVR), EC 1.5.1.30, 1.5.1.41
   H+ + NADPH + Riboflavin C17H20N4O6 → NADP+ + Reduced riboflavin  (cytosol)
   Genes: k141_7_18

39. Riboflavin kinase (RBFK), EC 2.7.1.26
   ATP + Riboflavin C17H20N4O6 → ADP + FMN C17H19N4O9P + H+  (cytosol)
   Genes: k141_29_37

40. FMN adenylyltransferase (FMNAT), EC 2.7.7.2
   ATP + FMN C17H19N4O9P + H+ → FAD + Diphosphate  (cytosol)
   Genes: k141_29_37

41. FMN reductase (FMNRx), EC 1.5.1.-, 1.5.1.36, 1.5.1.39, 1.5.1.41, 1.5.1.42
   FMN C17H19N4O9P + H+ + NADH → Reduced FMN + NAD+  (cytosol)
   Genes: k141_36_73

42. 1-hydroxy-2-methyl-2-(E)-butenyl 4-diphosphate reductase (dmpp) (DMPPS), EC 1.17.1.2
   1-hydroxy-2-methyl-2-(E)-butenyl 4-diphosphate + H+ + NADH → Dimethylallyl diphosphate + H2O + NAD+  (cytosol)
   Genes: k141_53_83

43. Dimethylallyltranstransferase (DMATT), EC 2.5.1.1
   Dimethylallyl diphosphate + Isopentenyl diphosphate → Geranyl diphosphate + Diphosphate  (cytosol)
   Genes: k141_20_124 or k141_8_120

44. Geranyltranstransferase (GRTT), EC 2.5.1.10
   Geranyl diphosphate + Isopentenyl diphosphate → Farnesyl diphosphate + Diphosphate  (cytosol)
   Genes: k141_20_124 or k141_29_52 or k141_8_120

45. Octaprenyl pyrophosphate synthase (OCTDPS), EC 2.5.1.90
   Farnesyl diphosphate + 5 Isopentenyl diphosphate → All-trans-Octaprenyl diphosphate + 5 Diphosphate  (cytosol)
   Genes: k141_8_120

46. Undecaprenyl diphosphate synthase (UDCPDPS), EC 2.5.1.31
   Farnesyl diphosphate + 8 Isopentenyl diphosphate + H+ → 8 Diphosphate + Undecaprenyl diphosphate  (cytosol)
   Genes: k141_29_52 or (k141_29_52 and k141_8_120)

47. Isopentenyl-diphosphate D-isomerase (IPDDI), EC 5.3.3.2
   Isopentenyl diphosphate ⇌ Dimethylallyl diphosphate  (cytosol)
   Genes: k141_32_12

48. DTBTST
   2 S-Adenosyl-L-methionine + Dethiobiotin + Sulfur → Biotin + 2 5'-Deoxyadenosine + 2 L-Methionine  (cytosol)
   Genes: k141_69_1

49. GDP diphosphokinase (GDPDPK), EC 2.7.6.5
   ATP + GDP → AMP + H+ + Guanosine 3',5'-bis(diphosphate)  (cytosol)
   Genes: k141_43_44 or k141_69_63

50. Guanosine-3',5'-bis(diphosphate) 3'-diphosphatase (PPGPPDP), EC 3.1.7.2
   H2O + Guanosine 3',5'-bis(diphosphate) → GDP + Diphosphate  (cytosol)
   Genes: k141_43_44 or k141_69_63

51. Glutathione oxidoreductase (GTHOr), EC 1.8.1.7
   Oxidized glutathione + H+ + NADPH ⇌ 2 Reduced glutathione + NADP+  (cytosol)
   Genes: k141_44_5 or k141_53_158

52. Glutathione hydralase (periplasmic) (GTHRDHpp), EC 3.4.19.13
   Reduced glutathione + H2O → Cys Gly + L-Glutamate  (periplasm)

53. GTP cyclohydrolase I (GTPCI), EC 3.5.4.16
   GTP + H2O → 2-Amino-4-hydroxy-6-(erythro-1,2,3-trihydroxypropyl)dihydropteridine triphosphate + Formate + H+  (cytosol)

54. Dihydroneopterin triphosphate pyrophosphatase (DNTPPA), EC 3.6.1.67
   2-Amino-4-hydroxy-6-(erythro-1,2,3-trihydroxypropyl)dihydropteridine triphosphate + H2O → Dihydroneopterin monophosphate + H+ + Diphosphate  (cytosol)
   Genes: k141_14_17 or k141_42_80 or k141_53_80 or k141_7_137

55. Dihydroneopterin monophosphate dephosphorylase (DNMPPA), EC 3.6.1.-
   Dihydroneopterin monophosphate + H2O → Dihydroneopterin + Phosphate  (cytosol)
   Genes: k141_14_17 or k141_53_80 or k141_7_137

56. GTP cyclohydrolase II (25drapp) (GTPCII2), EC 3.5.4.25
   GTP + 3 H2O → 2,5-Diamino-6-(ribosylamino)-4-(3H)-pyrimidinone 5'-phosphate + Formate + 2 H+ + Diphosphate  (cytosol)
   Genes: k141_28_55

57. Diaminohydroxyphosphoribosylaminopryrimidine deaminase (25drapp) (DHPPDA2), EC 3.5.4.26
   2,5-Diamino-6-(ribosylamino)-4-(3H)-pyrimidinone 5'-phosphate + H2O + H+ → 5-Amino-6-(5'-phosphoribosylamino)uracil + Ammonium  (cytosol)
   Genes: k141_28_57

58. 5-amino-6-(5-phosphoribosylamino)uracil reductase (APRAUR), EC 1.1.1.193
   5-Amino-6-(5'-phosphoribosylamino)uracil + H+ + NADPH → 5-Amino-6-(5'-phosphoribitylamino)uracil + NADP+  (cytosol)
   Genes: k141_28_57

59. Pyrimidine phosphatase (PMDPHT), EC 3.1.3.-, 3.1.3.104
   5-Amino-6-(5'-phosphoribitylamino)uracil + H2O → 4-(1-D-Ribitylamino)-5-aminouracil + Phosphate  (cytosol)
   Genes: k141_6_64 or (k141_28_54 and k141_28_56)

60. GTP diphosphokinase (GTPDPK), EC 2.7.6.5
   ATP + GTP → AMP + Guanosine 3'-diphosphate 5'-triphosphate + H+  (cytosol)
   Genes: k141_43_44 or k141_69_63

61. Guanosine 3'-diphosphate 5'-triphosphate 3'-diphosphatase (GDPTPDP), EC 3.1.7.2
   Guanosine 3'-diphosphate 5'-triphosphate + H2O → GTP + Diphosphate  (cytosol)
   Genes: k141_69_63

62. Hydroxyethylthiazole kinase (HETZK), EC 2.7.1.50
   4-Methyl-5-(2-hydroxyethyl)-thiazole + ATP → 4-Methyl-5-(2-phosphoethyl)-thiazole + ADP + H+  (cytosol)
   Genes: k141_53_6 or k141_53_7

63. Hydroxymethylpyrimidine kinase (ATP) (HMPK1), EC 2.7.1.49
   4-Amino-5-hydroxymethyl-2-methylpyrimidine + ATP → 4-Amino-2-methyl-5-phosphomethylpyrimidine + ADP + H+  (cytosol)
   Genes: k141_12_132 or k141_53_33 or k141_53_8

64. Phosphomethylpyrimidine kinase (PMPK), EC 2.7.4.7
   4-Amino-2-methyl-5-phosphomethylpyrimidine + ATP → 2-Methyl-4-amino-5-hydroxymethylpyrimidine diphosphate + ADP  (cytosol)
   Genes: k141_12_132 or k141_42_72 or k141_53_33 or k141_53_8

65. 2-Methyl-4-amino-5-hydroxymethylpyrimidine diphosphatase (2MAHMP)
   2-Methyl-4-amino-5-hydroxymethylpyrimidine diphosphate + H2O → 4-Amino-2-methyl-5-phosphomethylpyrimidine + H+ + Phosphate  (cytosol)
   Genes: k141_12_233 or k141_6_64

66. Isochorismate synthase (ICHORS), EC 5.4.4.2
   Chorismate ⇌ Isochorismate  (cytosol)
   Genes: k141_12_183 or k141_12_184

67. Isochorismatase (ICHORT), EC 3.3.2.1
   H2O + Isochorismate → 2,3-Dihydro-2,3-dihydroxybenzoate + Pyruvate  (cytosol)

68. 2,3-dihydro-2,3-dihydroxybenzoate dehydrogenase (DHBD), EC 1.3.1.28
   2,3-Dihydro-2,3-dihydroxybenzoate + NAD+ ⇌ 2,3-Dihydroxybenzoate + H+ + NADH  (cytosol)
   Genes: k141_20_8

69. 2-succinyl-5-enolpyruvyl-6-hydroxy-3-cyclohexene-1-carboxylate synthase (SEPHCHCS), EC 2.2.1.9
   2-Oxoglutarate + H+ + Isochorismate → 2-succinyl-5-enolpyruvyl-6-hydroxy-3-cyclohexene-1-carboxylate + CO2  (cytosol)
   Genes: k141_12_183

70. 2-succinyl-6-hydroxy-2,4-cyclohexadiene 1-carboxylate synthase (SHCHCS3), EC 4.2.99.20
   2-succinyl-5-enolpyruvyl-6-hydroxy-3-cyclohexene-1-carboxylate → 2-Succinyl-6-hydroxy-2,4-cyclohexadiene-1-carboxylate + Pyruvate  (cytosol)
   Genes: k141_12_183

71. O-succinylbenzoate-CoA synthase (SUCBZS), EC 4.2.1.113
   2-Succinyl-6-hydroxy-2,4-cyclohexadiene-1-carboxylate → H2O + O-Succinylbenzoate  (cytosol)
   Genes: k141_12_181

72. O-succinylbenzoate-CoA ligase (SUCBZL), EC 6.2.1.26
   ATP + CoA + O-Succinylbenzoate → AMP + Diphosphate + O-Succinylbenzoyl-CoA  (cytosol)
   Genes: k141_12_186

73. 1,4-dihydroxy-2-napthoyl-CoA synthase (DHNCOAS)
   H+ + O-Succinylbenzoyl-CoA → 1,4-dihydroxy-2-napthoyl-CoA + H2O  (cytosol)
   Genes: k141_12_188

74. 1,4-dihydroxy-2-napthoyl-CoA thioesterase (DHNCOAT)
   1,4-dihydroxy-2-napthoyl-CoA + H2O → CoA + 1,4-Dihydroxy-2-naphthoate + H+  (cytosol)

75. Naphthoate synthase (NPHS), EC 4.1.3.36
   O-Succinylbenzoyl-CoA → CoA + 1,4-Dihydroxy-2-naphthoate  (cytosol)
   Genes: k141_12_188

76. 2-succinyl-6-hydroxy-2,4-cyclohexadiene 1-carboxylate synthase (SHCHCS2)
   Isochorismate + Succinate semialdehyde-thiamin diphosphate anion → 2-Succinyl-6-hydroxy-2,4-cyclohexadiene-1-carboxylate + Pyruvate + Thiamine diphosphate  (cytosol)
   Genes: k141_12_183

77. 2-oxoglutarate decarboxylase (OXGDC2), EC 4.1.1.71
   2-Oxoglutarate + H+ + Thiamine diphosphate → CO2 + Succinate semialdehyde-thiamin diphosphate anion  (cytosol)
   Genes: k141_12_183

78. Thiamin pyrophosphatase (TDP), EC 3.6.1.-, 3.6.1.15
   H2O + Thiamine diphosphate → H+ + Phosphate + Thiamin monophosphate  (cytosol)
   Genes: k141_12_23

79. 1-hydroxy-2-methyl-2-(E)-butenyl 4-diphosphate reductase (ipdp) (IPDPS), EC 1.17.1.2
   1-hydroxy-2-methyl-2-(E)-butenyl 4-diphosphate + H+ + NADH → H2O + Isopentenyl diphosphate + NAD+  (cytosol)
   Genes: k141_53_83

80. Lipoate-ATP adenylate transferase (LIPATPT), EC 2.7.7.63, 6.3.1.20
   ATP + Lipoate + H+ → Lipoyl-AMP + Diphosphate  (cytosol)
   Genes: k141_53_113

81. Lipoyl-adenylate protein ligase (LIPAMPL)
   Lipoyl-AMP → AMP + Lipoate (protein bound)  (cytosol)
   Genes: k141_20_148 or k141_53_113

82. L threonine kinase (LTHRK), EC 2.7.1.177
   ATP + L-Threonine → ADP + H+ + L-Threonine O-3-phosphate  (cytosol)
   Genes: k141_8_24

83. 3-methyl-2-oxobutanoate hydroxymethyltransferase (MOHMT), EC 2.1.2.11
   3-Methyl-2-oxobutanoate + H2O + 5,10-Methylenetetrahydrofolate → 2-Dehydropantoate + 5,6,7,8-Tetrahydrofolate  (cytosol)

84. 2-dehydropantoate 2-reductase (DPR), EC 1.1.1.169
   2-Dehydropantoate + H+ + NADPH → NADP+ + (R)-Pantoate  (cytosol)
   Genes: k141_17_45

85. NAD diphosphatase (NADDP), EC 3.6.1.22, 3.6.1.9
   H2O + NAD+ → AMP + 2 H+ + NMN  (cytosol)
   Genes: k141_15_29

86. Nicotinamide-nucleotide adenylyltransferase (NMNAT), EC 2.7.7.1, 2.7.7.18
   ATP + H+ + NMN → NAD+ + Diphosphate  (cytosol)
   Genes: k141_18_27

87. Nicotinamide-nucleotide amidase (NMNDA), EC 3.5.1.42
   H2O + NMN → Ammonium + Nicotinate D-ribonucleotide  (cytosol)
   Genes: k141_8_51

88. NAD kinase (NADK), EC 2.7.1.23
   ATP + NAD+ → ADP + H+ + NADP+  (cytosol)
   Genes: k141_43_45

89. NAD nucleosidase (NADN), EC 3.2.2.5, 3.2.2.6, 3.5.1.-
   H2O + NAD+ → ADPribose + H+ + Nicotinamide  (cytosol)

90. Nicotinamidase (NNAM), EC 3.5.1.19
   H2O + Nicotinamide → Nicotinate + Ammonium  (cytosol)
   Genes: k141_43_41 or k141_69_4

91. Nicotinic acid mononucleotide pyrophosphorylase (NAMNPP), EC 6.3.4.21
   ATP + H2O + Nicotinate + 5-Phospho-alpha-D-ribose 1-diphosphate → ADP + Nicotinate D-ribonucleotide + Phosphate + Diphosphate  (cytosol)
   Genes: k141_15_146

92. NAD synthase (nh3) (NADS1), EC 6.3.1.5, 6.3.5.1
   ATP + Deamino-NAD+ + Ammonium → AMP + H+ + NAD+ + Diphosphate  (cytosol)
   Genes: k141_15_147

93. PNCDC, EC 4.1.1.30
   H+ + N-Pantothenoylcysteine → CO2 + Pantetheine  (cytosol)
   Genes: k141_6_145

94. Quinolinate synthase (QULNS), EC 2.5.1.72
   Dihydroxyacetone phosphate + Iminoaspartate → 2 H2O + Phosphate + Quinolinate  (cytosol)

95. Nicotinate-nucleotide diphosphorylase (carboxylating) (NNDPR), EC 2.4.2.19
   2 H+ + 5-Phospho-alpha-D-ribose 1-diphosphate + Quinolinate → CO2 + Nicotinate D-ribonucleotide + Diphosphate  (cytosol)

96. Pyridoxine 5-phosphate phosphatase (PDXPP), EC 3.1.3.74
   H2O + Pyridoxine 5'-phosphate → Phosphate + Pyridoxine  (cytosol)
   Genes: k141_15_311

97. Pyridoxine kinase (PYDXNK), EC 2.7.1.35
   ATP + Pyridoxine → ADP + H+ + Pyridoxine 5'-phosphate  (cytosol)
   Genes: k141_53_33